AGORA 1.03 Fusobacterium periodonticum 2_1_31: Valine, leucine, and isoleucine metabolism
Organism: Fusobacterium periodonticum 2_1_31
25 reactions and 17 genes.

reaction | equation | compartment | EC | gene rule | PMID
ACOAD20: (S)-2-methylbutanoyl-CoA:oxygen 2,3-oxidoreductase | 2 2-methylbutanoyl-CoA(4-) + O2 => 2 2-methylcrotonoyl-CoA(4-) + 2 H2O | cytosol | 1.3.99.2 | 469599.3.peg.1795 or 469599.3.peg.850 | -
ACOADH2: acyl-CoA dehydrogenase (Isobutiryl-CoA) | 2 isobutyryl-CoA(4-) + O2 => 2 2-Methylprop-2-enoyl-CoA + 2 H2O | cytosol | 1.3.99.2 | 469599.3.peg.1795 or 469599.3.peg.850 | -
DHAD1: dihydroxy-acid dehydratase (2,3-dihydroxy-3-methylbutanoate) | (R)-2,3-Dihydroxy-3-methylbutanoate => 3-methyl-2-oxobutanoate + H2O | cytosol | 4.2.1.9 | 469599.3.peg.1941 | -
3MOBS: 3-methyl-2-oxobutanoate synthase | 3-Carboxy-3-hydroxy-4-methylpentanoate + CoA + H+ <=> 3-methyl-2-oxobutanoate + Acetyl-CoA + H2O | cytosol | - | 469599.3.peg.1935 and 469599.3.peg.1936 | -
VALTA: Valine Transaminase | 2-Oxoglutarate + L-valine <=> 3-methyl-2-oxobutanoate + L-glutamate(1-) | cytosol | 2.6.1.42, 2.6.1.6 | 469599.3.peg.1361 | -
ILETA: Isoleucine Transaminase | 2-Oxoglutarate + L-isoleucine <=> 3-methyl-2-oxopentanoate + L-glutamate(1-) | cytosol | 2.6.1.42 | 469599.3.peg.1361 | -
LEUTA: Leucine Transaminase | 2-Oxoglutarate + L-leucine <=> 4-methyl-2-oxopentanoate + L-glutamate(1-) | cytosol | 2.6.1.42, 2.6.1.6, 2.6.1.67 | 469599.8.peg.1691 | -
HIBD: 3 hydroxyisobutyrate dehydrogenase | 3-hydroxy-2-methylpropanoate + NAD+ => 2-methyl-3-oxopropanoate + H+ + NADH | cytosol | - | 469599.3.peg.272 | -
IPMDr: 3-isopropylmalate dehydrogenase (EC 1.1.1.85) | 3-Carboxy-2-hydroxy-4-methylpentanoate + NAD+ <=> 3-Carboxy-4-methyl-2-oxopentanoate + H+ + NADH | cytosol | - | 469599.3.peg.1932 | -
OMCDC: 2-Oxo-4-methyl-3-carboxypentanoate decarboxylation | 3-Carboxy-4-methyl-2-oxopentanoate + H+ => 4-methyl-2-oxopentanoate + CO2 | cytosol | 1.1.1.85 | - | -
IPPMIa: 3-isopropylmalate dehydratase | 3-Carboxy-2-hydroxy-4-methylpentanoate <=> 2-Isopropylmaleate + H2O | cytosol | 4.2.1.33 | 469599.3.peg.1933 and 469599.3.peg.1934 | -
IPPMIb: 2-isopropylmalate hydratase | 2-Isopropylmaleate + H2O <=> 3-Carboxy-3-hydroxy-4-methylpentanoate | cytosol | 4.2.1.33 | 469599.3.peg.1933 and 469599.3.peg.1934 | -
KARA1: ketol-acid reductoisomerase (2,3-dihydroxy-3-methylbutanoate) | (R)-2,3-Dihydroxy-3-methylbutanoate + NADP+ <=> (S)-2-Acetolactate + H+ + NADPH | cytosol | 1.1.1.383, 1.1.1.86 | 469599.3.peg.1930 | -
ACLS_b: 2-Acetolactate pyruvate-lyase (carboxylating) | (S)-2-Acetolactate + Thiamine diphosphate <=> Hydroxy ethyl Thiamin diphosphate + pyruvate | cytosol | 2.2.1.6 | 469599.3.peg.1938 and 469599.3.peg.1939 | -
ACHBPL: (S)-2-Aceto-2-hydroxybutanoate pyruvate-lyase (carboxylating) | 2-Oxobutanoate + Hydroxy ethyl Thiamin diphosphate <=> (S)-2-Aceto-2-hydroxybutanoate + Thiamine diphosphate | cytosol | - | 469599.3.peg.1938 and 469599.3.peg.1939 | -
2AHBUTI: (S)-2-Aceto-2-hydroxybutanoate isomerase | (S)-2-Aceto-2-hydroxybutanoate <=> (R)-3-Hydroxy-3-methyl-2-oxopentanoate | cytosol | - | 469599.3.peg.1930 | -
23DHMPO: (R)-2,3-Dihydroxy-3-methylpentanoate:NADP+ oxidoreductase | (R)-2,3-Dihydroxy-3-methylpentanoate + NADP+ <=> (R)-3-Hydroxy-3-methyl-2-oxopentanoate + H+ + NADPH | cytosol | - | 469599.3.peg.1930 | -
KARA2: ketol-acid reductoisomerase (2-Acetolactate) | (S)-2-Aceto-2-hydroxybutanoate + H+ + NADPH <=> (R)-2,3-Dihydroxy-3-methylpentanoate + NADP+ | cytosol | 1.1.1.86 | 469599.3.peg.1930 | -
DHAD2: Dihydroxy-acid dehydratase (2,3-dihydroxy-3-methylpentanoate) | (R)-2,3-Dihydroxy-3-methylpentanoate => 3-methyl-2-oxopentanoate + H2O | cytosol | 4.2.1.9 | 469599.3.peg.1941 | -
ACLS_a: pyruvatethiamin diphosphate acetaldehydetransferase | H+ + pyruvate + Thiamine diphosphate => CO2 + Hydroxy ethyl Thiamin diphosphate | cytosol | - | 469599.3.peg.1938 and 469599.3.peg.1939 | -
LPAMS: Lipoamide synthase | S-Acetyldihydrolipoamide + Thiamine diphosphate => Hydroxy ethyl Thiamin diphosphate + lipoamide | cytosol | - | - | -
ALACI: (S)-2-Acetolactate isomerase | (S)-2-Acetolactate <=> 2-Oxo-3-hydroxyisovalerate | cytosol | - | 469599.3.peg.1930 | -
KARA3: ketol-acid reductoisomerase (2,3-dihydroxy-3-methylbutanoate) | (R)-2,3-Dihydroxy-3-methylbutanoate + NADP+ <=> 2-Oxo-3-hydroxyisovalerate + H+ + NADPH | cytosol | - | 469599.3.peg.1930 | -
MACCOAT: 2-Methylacetyl-CoA thiolase | 2-methylacetoacetyl-CoA(4-) + CoA => Acetyl-CoA + Propanoyl-CoA | cytosol | 2.3.1.16, 2.3.1.9 | 469599.3.peg.819 | -
OCOAT1r: 3-oxoacid CoA-transferase (Succinyl-CoA: acetoacetate) | acetoacetate + Succinyl-CoA <=> Acetoacetyl-CoA + Succinate | cytosol | - | 469599.3.peg.984 and 469599.3.peg.985 | -

Genes: 469599.3.peg.1930, 469599.3.peg.1935, 469599.3.peg.1936, 469599.3.peg.1938, 469599.3.peg.1939, 469599.3.peg.1795, 469599.3.peg.850, 469599.3.peg.1941, 469599.3.peg.272, 469599.3.peg.1361, 469599.3.peg.1932, 469599.3.peg.1933, 469599.3.peg.1934, 469599.8.peg.1691, 469599.3.peg.819, 469599.3.peg.984, 469599.3.peg.985